One subsystem of faecalibacterium_taiwanense (brovolia/bacmodel), a genome-scale metabolic model of Faecalibacterium taiwanense: 35 reactions and 2 genes.

1. pyruvate:thiamin diphosphate acetaldehydetransferase (decarboxylating), EC 2.2.1.6
   H+ + Pyruvate + TPP → CO2 + 2-Hydroxyethyl-ThPP  (cytosol)
   Genes: scaffold6_size222276_24
   KEGG R00014; MetaNetX MNXR102428

2. Butanoate:CoA ligase (AMP-forming), EC 6.2.1.2, 6.2.1.3
   ATP + CoA + Butyrate → PPi + H+ + AMP + Butyryl-CoA  (cytosol)
   Genes: scaffold1_size448814_120
   KEGG R01176; MetaNetX MNXR106852

3. Palmitate:CoA ligase (AMP-forming), EC 6.2.1.2, 6.2.1.3
   ATP + CoA + Palmitate → PPi + H+ + AMP + Palmitoyl-CoA  (cytosol)
   Genes: scaffold1_size448814_120
   KEGG R01280; MetaNetX MNXR99153

4. FACOAL140(ISO), EC 6.2.1.2, 6.2.1.3
   ATP + CoA + fa1 → PPi + AMP + fa1coa  (cytosol)
   Genes: scaffold1_size448814_120

5. FACOAL150(anteiso), EC 6.2.1.2, 6.2.1.3
   ATP + CoA + fa4 → PPi + AMP + fa4coa  (cytosol)
   Genes: scaffold1_size448814_120

6. FACOAL150(ISO), EC 6.2.1.2, 6.2.1.3
   ATP + CoA + fa3 → PPi + AMP + fa3coa  (cytosol)
   Genes: scaffold1_size448814_120

7. FACOAL160(ISO), EC 6.2.1.2, 6.2.1.3
   ATP + CoA + fa6 → PPi + AMP + fa6coa  (cytosol)
   Genes: scaffold1_size448814_120

8. FACOAL170(anteiso), EC 6.2.1.2, 6.2.1.3
   ATP + CoA + fa12 → PPi + AMP + fa12coa  (cytosol)
   Genes: scaffold1_size448814_120

9. FACOAL170(ISO), EC 6.2.1.2, 6.2.1.3
   ATP + CoA + fa11 → PPi + AMP + fa11coa  (cytosol)
   Genes: scaffold1_size448814_120

10. acyl-coenzyme A ligase, EC 6.2.1.2, 6.2.1.3
   ATP + CoA + Myristic acid → PPi + H+ + AMP + Myristoyl-CoA  (cytosol)
   Genes: scaffold1_size448814_120

11. fatty-acid-CoA ligase (decanoate transport via vectoral Co-A coupling), EC 6.2.1.2, 6.2.1.3
   ATP [cytosol] + CoA [cytosol] + H+ [extracellular space] + Decanoate [extracellular space] → PPi [cytosol] + 2 H+ [cytosol] + AMP [cytosol] + Decanoyl-CoA [cytosol]
   Genes: scaffold1_size448814_120

12. fatty-acid-CoA ligase (dodecanoate transport via vectoral Co-A coupling), EC 6.2.1.2, 6.2.1.3
   ATP [cytosol] + CoA [cytosol] + H+ [extracellular space] + ddca [extracellular space] → PPi [cytosol] + 2 H+ [cytosol] + AMP [cytosol] + Lauroyl-CoA [cytosol]
   Genes: scaffold1_size448814_120

13. fatty-acid-CoA ligase (tetradecanoate transport via vectoral Co-A coupling), EC 6.2.1.2, 6.2.1.3
   ATP [cytosol] + CoA [cytosol] + H+ [extracellular space] + Myristic acid [extracellular space] → PPi [cytosol] + 2 H+ [cytosol] + AMP [cytosol] + Myristoyl-CoA [cytosol]
   Genes: scaffold1_size448814_120

14. fatty-acid-CoA ligase (tetradecenoate transport via vectoral Co-A coupling), EC 6.2.1.2, 6.2.1.3
   ATP [cytosol] + CoA [cytosol] + H+ [extracellular space] + tetradecenoate [extracellular space] → PPi [cytosol] + H+ [cytosol] + AMP [cytosol] + Tetradecenoyl-CoA [cytosol]
   Genes: scaffold1_size448814_120

15. fatty-acid-CoA ligase (hexadecanoate transport via vectoral Co-A coupling), EC 6.2.1.2, 6.2.1.3
   ATP [cytosol] + CoA [cytosol] + H+ [extracellular space] + Palmitate [extracellular space] → PPi [cytosol] + 2 H+ [cytosol] + AMP [cytosol] + Palmitoyl-CoA [cytosol]
   Genes: scaffold1_size448814_120

16. fatty-acid-CoA ligase (hexadecenoate transport via vectoral Co-A coupling), EC 6.2.1.2, 6.2.1.3
   ATP [cytosol] + CoA [cytosol] + H+ [extracellular space] + hexadecenoate [extracellular space] → PPi [cytosol] + H+ [cytosol] + AMP [cytosol] + Hexadecenoyl-CoA [cytosol]
   Genes: scaffold1_size448814_120

17. fatty-acid-CoA ligase (octadecanoate transport via vectoral Co-A coupling), EC 6.2.1.2, 6.2.1.3
   ATP [cytosol] + CoA [cytosol] + H+ [extracellular space] + ocdca [extracellular space] → PPi [cytosol] + 2 H+ [cytosol] + AMP [cytosol] + strcoa [cytosol]
   Genes: scaffold1_size448814_120

18. fatty-acid-CoA ligase (octadecenoate transport via vectoral Co-A coupling), EC 6.2.1.2, 6.2.1.3
   ATP [cytosol] + CoA [cytosol] + H+ [extracellular space] + octadecenoate [extracellular space] → PPi [cytosol] + H+ [cytosol] + AMP [cytosol] + Octadecenoyl-CoA [cytosol]
   Genes: scaffold1_size448814_120

19. fatty-acid-CoA ligase (hexanoate transport via vectoral Co-A coupling), EC 6.2.1.2, 6.2.1.3
   ATP [cytosol] + CoA [cytosol] + H+ [extracellular space] + Hexanoate [extracellular space] → PPi [cytosol] + 2 H+ [cytosol] + AMP [cytosol] + Hexanoyl-CoA [cytosol]
   Genes: scaffold1_size448814_120

20. fatty-acid-CoA ligase (octanoate transport via vectoral Co-A coupling), EC 6.2.1.2, 6.2.1.3
   ATP [cytosol] + CoA [cytosol] + H+ [extracellular space] + octanoate [extracellular space] → PPi [cytosol] + 2 H+ [cytosol] + AMP [cytosol] + Octanoyl-CoA [cytosol]
   Genes: scaffold1_size448814_120

21. octanoyl-CoA ligase, EC 6.2.1.2, 6.2.1.3
   ATP + CoA + octanoate → PPi + H+ + AMP + Octanoyl-CoA  (cytosol)
   Genes: scaffold1_size448814_120
   MetaNetX MNXR99205

22. fatty-acid--CoA ligase (octadecynoate), EC 6.2.1.2, 6.2.1.3
   ATP + CoA + octadecynoate → PPi + AMP + Octadecynoyl-CoA  (cytosol)
   Genes: scaffold1_size448814_120

23. acyl-coenzyme A ligase, EC 6.2.1.2, 6.2.1.3
   ATP + CoA + ocdca → PPi + H+ + AMP + strcoa  (cytosol)
   Genes: scaffold1_size448814_120
   MetaNetX MNXR99164

24. acyl-coenzyme A ligase, EC 6.2.1.2, 6.2.1.3
   ATP + CoA + ddca → PPi + H+ + AMP + Lauroyl-CoA  (cytosol)
   Genes: scaffold1_size448814_120
   MetaNetX MNXR120051

25. fatty-acid--CoA ligase (decanoate), peroxisomal, EC 6.2.1.2, 6.2.1.3
   ATP + CoA + Decanoate → PPi + H+ + AMP + Decanoyl-CoA  (cytosol)
   Genes: scaffold1_size448814_120
   MetaNetX MNXR118203

26. fatty-acid--CoA ligase (Iso-C16:1), EC 6.2.1.2, 6.2.1.3
   ATP + CoA + Fatty acid (Iso-C16:1) ⇌ PPi + H+ + AMP + Iso-C16:1 CoA  (cytosol)
   Genes: scaffold1_size448814_120

27. fatty-acid--CoA ligase (anteiso-C17:1), EC 6.2.1.2, 6.2.1.3
   ATP + CoA + Fatty acid (Anteiso-C17:1) ⇌ PPi + H+ + AMP + Anteiso-C17:1 CoA  (cytosol)
   Genes: scaffold1_size448814_120

28. fatty-acid--CoA ligase (Iso-C17:1), EC 6.2.1.2, 6.2.1.3
   ATP + CoA + Fatty acid (Iso-C17:1) ⇌ PPi + H+ + AMP + Iso-C17:1 CoA  (cytosol)
   Genes: scaffold1_size448814_120

29. fatty-acid--CoA ligase (Iso-C14:0), EC 6.2.1.2, 6.2.1.3
   ATP + CoA + fa1 → PPi + AMP + Iso-C14:0 CoA  (cytosol)
   Genes: scaffold1_size448814_120

30. fatty-acid--CoA ligase (anteiso-C15:0), EC 6.2.1.2, 6.2.1.3
   ATP + CoA + fa4 → PPi + AMP + Anteiso-C15:0 CoA  (cytosol)
   Genes: scaffold1_size448814_120

31. fatty-acid--CoA ligase (Iso-C15:0), EC 6.2.1.2, 6.2.1.3
   ATP + CoA + fa3 → PPi + AMP + Iso-C15:0 CoA  (cytosol)
   Genes: scaffold1_size448814_120

32. fatty-acid--CoA ligase (Iso-C16:0), EC 6.2.1.2, 6.2.1.3
   ATP + CoA + fa6 → PPi + AMP + Iso-C16:0 CoA  (cytosol)
   Genes: scaffold1_size448814_120

33. fatty-acid--CoA ligase (Iso-C17:0), EC 6.2.1.2, 6.2.1.3
   ATP + CoA + fa11 → PPi + AMP + Iso-C17:0 CoA  (cytosol)
   Genes: scaffold1_size448814_120

34. acyl coa transferase (c18:1(c9)), EC 6.2.1.2, 6.2.1.3
   ATP + CoA + Oleate → PPi + H+ + AMP + cis-octadec-9-enoyl-coa  (cytosol)
   Genes: scaffold1_size448814_120
   MetaNetX MNXR122919

35. 4-Methyl-2-oxopentanoate decarboxylase, EC 4.1.1.72
   H+ + 4MOP → CO2 + 3-Methylbutanal  (cytosol)
   MetaNetX MNXR95033

Genes: scaffold6_size222276_24, scaffold1_size448814_120

Subsystem: long chain fatty acid ester synthesis (engineered)